One subsystem of Prevotella_sp._TF2-5_[PrespTF25_FD]-draft (thh32/MiMiC2), a genome-scale metabolic model of Prevotella sp.: 3 reactions and 1 gene.

reaction | equation | compartment | EC | gene rule | PMID
3-Oxopropanoate:NAD+ oxidoreductase (decarboxylating, CoA-acetylating) | NAD + CoA + 3-Oxopropanoate => CO2 + NADH + Acetyl-CoA | cytosol | 1.2.1.18 | scaffold00011_43554_44972 | -
3-Oxopropanoate:NADP+ oxidoreductase (decarboxylating, CoA-acetylating) | NADP + CoA + 3-Oxopropanoate => CO2 + NADPH + Acetyl-CoA | cytosol | 1.2.1.18 | scaffold00011_43554_44972 | -
3-oxopropanoate:NADP+ oxidoreductase (CoA-malonylating) | NADP + CoA + 3-Oxopropanoate <=> H+ + NADPH + Malonyl-CoA | cytosol | 1.2.1.18 | scaffold00011_43554_44972 | -

Subsystem: beta-alanine degradation I